Glycine and Serine Metabolism in an organism or community that the file does not name
Subsystem of E. coli iJR904 (bioasp/meneco-pp), a genome-scale metabolic model of an organism or community that the file does not name. It holds 13 reactions.
The model file names no subsystems; reactions are grouped by the subsystem or pathway that their identifiers have in BiGG, VMH, KEGG or MetaCyc, so a group may be only a fragment of its pathway.

- NADP+ + ser-D <=> H+ + NADPH + 2-Aminomalonate semialdehyde in the cytosol. D-serine dehydrogenase, no gene assigned.
- NADP+ + ser-L <=> H+ + NADPH + 2-Aminomalonate semialdehyde in the cytosol. L-serine dehydrogenase (EC 1.1.1.276), no gene assigned.
- ATP C10H12N5O13P3 + (R)-Glycerate => ADP C10H12N5O10P2 + H+ + D-Glycerate 2-phosphate in the cytosol. Glycerate kinase (EC 2.7.1.165, 2.7.1.31), no gene assigned.
- N-Methyltryptophan + H2O + O2 => trp-L + Hydrogen peroxide + Formaldehyde in the cytosol. N-methyltryptophan oxidase (EC 1.5.3.2), no gene assigned.
- 3-Phospho-D-glycerate + NAD+ => H+ + 3-Phosphohydroxypyruvate + NADH in the cytosol. Phosphoglycerate dehydrogenase (EC 1.1.1.95), no gene assigned.
- H2O + pser-L => ser-L + Phosphate in the cytosol. Phosphoserine phosphatase (L-serine) (EC 3.1.3.3), no gene assigned.
- ser-L + 5,6,7,8-Tetrahydrofolate <=> 5,10-Methylenetetrahydrofolate + H2O + Glycine in the cytosol. Glycine hydroxymethyltransferase, reversible (EC 2.1.2.1), no gene assigned.
- Acetyl-CoA + Glycine <=> L-2-Amino-3-oxobutanoate + CoA in the cytosol. Glycine C-acetyltransferase (EC 2.3.1.29, 2.3.1.37), no gene assigned.
- ser-L => Pyruvate + Ammonium in the cytosol. L-serine deaminase (EC 4.3.1.15, 4.3.1.17, 4.3.1.19), no gene assigned.
- H2O + pser-L => Phosphate + ser-L in the periplasm. Phospho-L-serine phosphatase (periplasmic) (EC 3.1.3.3), no gene assigned.
- H2O + O2 + Sarcosine C3H7NO2 => Hydrogen peroxide + Formaldehyde + Glycine in the cytosol. Sarcosine oxidase (EC 1.5.3.1), no gene assigned.
- ser-D => Pyruvate + Ammonium in the cytosol. D-serine deaminase (EC 4.3.1.18), no gene assigned.
- NAD+ + thr-L => L-2-Amino-3-oxobutanoate + H+ + NADH in the cytosol. L-threonine dehydrogenase (EC 1.1.1.103), no gene assigned.